Glycine, serine and threonine metabolism in Carnobacterium maltaromaticum
Subsystem of Carnobacterium_maltaromaticum_S42_bc37_testmultiplegenomes (TheMEMOLab/SalmonMicrobialGenomeAtlas_SMGA), a genome-scale metabolic model of Carnobacterium maltaromaticum. It holds 19 reactions and 36 genes.
The model file names no subsystems; reactions are grouped by the subsystem or pathway that their identifiers have in BiGG, VMH, KEGG or MetaCyc, so a group may be only a fragment of its pathway.

1. ATP L aspartate 4 phosphotransferase, EC 2.7.2.4
   ATP + L-Aspartate ⇌ ADP + 4-Phospho-L-aspartate  (cytosol)
   Genes: Carnobacterium_maltaromaticum_S42_bc37__testmultiplegenomes.RAST.CDS.2685 or Carnobacterium_maltaromaticum_S42_bc37__testmultiplegenomes.RAST.CDS.838

2. L Aspartate 4 semialdehyde NADP plus oxidoreductase phosphorylating, EC 1.2.1.11
   H+ + NADPH + 4-Phospho-L-aspartate → Phosphate + NADP+ + L-Aspartate 4-semialdehyde  (cytosol)
   Genes: Carnobacterium_maltaromaticum_S42_bc37__testmultiplegenomes.RAST.CDS.1669 or Carnobacterium_maltaromaticum_S42_bc37__testmultiplegenomes.RAST.CDS.1668

3. L Homoserine NAD plus oxidoreductase, EC 1.1.1.3
   NAD+ + L-Homoserine ⇌ H+ + NADH + L-Aspartate 4-semialdehyde  (cytosol)
   Genes: Carnobacterium_maltaromaticum_S42_bc37__testmultiplegenomes.RAST.CDS.2693

4. L homoserine NADP plus oxidoreductase, EC 1.1.1.3
   NADP+ + L-Homoserine ⇌ H+ + NADPH + L-Aspartate 4-semialdehyde  (cytosol)
   Genes: Carnobacterium_maltaromaticum_S42_bc37__testmultiplegenomes.RAST.CDS.2693

5. O phospho L serine phosphohydrolase, EC 3.1.3.3
   H2O + O-Phospho-L-serine → Phosphate + L-Serine  (cytosol)
   Genes: Carnobacterium_maltaromaticum_S42_bc37__testmultiplegenomes.RAST.CDS.254

6. L serine ammonia lyase, EC 4.2.1.13, 4.3.1.17, 4.3.1.19
   L-Serine → Pyruvate + Ammonium  (cytosol)
   Genes: (Carnobacterium_maltaromaticum_S42_bc37__testmultiplegenomes.RAST.CDS.1738 and (Carnobacterium_maltaromaticum_S42_bc37__testmultiplegenomes.RAST.CDS.1740 or Carnobacterium_maltaromaticum_S42_bc37__testmultiplegenomes.RAST.CDS.1739)) or (Carnobacterium_maltaromaticum_S42_bc37__testmultiplegenomes.RAST.CDS.4188 or Carnobacterium_maltaromaticum_S42_bc37__testmultiplegenomes.RAST.CDS.4187)

7. L Serine pyruvate aminotransferase, EC 2.6.1.51
   Pyruvate + L-Serine ⇌ L-Alanine + Hydroxypyruvate  (cytosol)
   Genes: Carnobacterium_maltaromaticum_S42_bc37__testmultiplegenomes.RAST.CDS.2013

8. 5 10 Methylenetetrahydrofolate glycine hydroxymethyltransferase, EC 2.1.2.1
   H2O + Glycine + 5,10-Methylenetetrahydrofolate ⇌ L-Serine + 5,6,7,8-Tetrahydrofolate  (cytosol)
   Genes: Carnobacterium_maltaromaticum_S42_bc37__testmultiplegenomes.RAST.CDS.946 or Carnobacterium_maltaromaticum_S42_bc37__testmultiplegenomes.RAST.CDS.945

9. L serine hydro lyase adding 1 C indol 3 ylglycerol 3 phosphate L tryptophan and glyceraldehyde 3 phosphate forming, EC 4.2.1.20
   L-Serine + C'-(3-Indolyl)-glycerol 3-phosphate → H2O + L-Tryptophan + Glyceraldehyde 3-phosphate  (cytosol)
   Genes: Carnobacterium_maltaromaticum_S42_bc37__testmultiplegenomes.RAST.CDS.1962 and Carnobacterium_maltaromaticum_S42_bc37__testmultiplegenomes.RAST.CDS.1963

10. L serine hydro lyase adding homocysteine L cystathionine forming, EC 4.2.1.22
   L-Serine + L-Homocysteine ⇌ H2O + L-Cystathionine  (cytosol)
   Genes: Carnobacterium_maltaromaticum_S42_bc37__testmultiplegenomes.RAST.CDS.81

11. L cystathionine cysteine lyase deaminating 2 oxobutanoate forming, EC 4.4.1.1
   H2O + L-Cystathionine → Ammonium + L-Cysteine + 2-Oxobutanoate  (cytosol)
   Genes: Carnobacterium_maltaromaticum_S42_bc37__testmultiplegenomes.RAST.CDS.78 or Carnobacterium_maltaromaticum_S42_bc37__testmultiplegenomes.RAST.CDS.80 or Carnobacterium_maltaromaticum_S42_bc37__testmultiplegenomes.RAST.CDS.1278 or Carnobacterium_maltaromaticum_S42_bc37__testmultiplegenomes.RAST.CDS.1277 or Carnobacterium_maltaromaticum_S42_bc37__testmultiplegenomes.RAST.CDS.79

12. S aminomethyldihydrolipoylprotein 6S tetrahydrofolate aminomethyltransferase ammonia forming, EC 2.1.2.10
   5,6,7,8-Tetrahydrofolate + S Aminomethyldihydrolipoylprotein → Ammonium + 5,10-Methylenetetrahydrofolate + Dihydrolipolprotein  (cytosol)
   Genes: Carnobacterium_maltaromaticum_S42_bc37__testmultiplegenomes.RAST.CDS.1145

13. ATP R glycerate 3 phosphotransferase, EC 2.7.1.31
   ATP + glyc_R → ADP + H+ + 3-Phospho-D-glycerate  (cytosol)
   Genes: Carnobacterium_maltaromaticum_S42_bc37__testmultiplegenomes.RAST.CDS.2800

14. 3 Phospho D glycerate NAD plus 2 oxidoreductase, EC 1.1.1.95
   NAD+ + 3-Phospho-D-glycerate ⇌ H+ + NADH + 3-Phosphohydroxypyruvate  (cytosol)
   Genes: Carnobacterium_maltaromaticum_S42_bc37__testmultiplegenomes.RAST.CDS.1047 or Carnobacterium_maltaromaticum_S42_bc37__testmultiplegenomes.RAST.CDS.1046 or Carnobacterium_maltaromaticum_S42_bc37__testmultiplegenomes.RAST.CDS.657

15. 3 Phosphoserine 2 oxoglutarate aminotransferase, EC 2.6.1.52
   2-Oxoglutarate + O-Phospho-L-serine ⇌ L-Glutamate + 3-Phosphohydroxypyruvate  (cytosol)
   Genes: Carnobacterium_maltaromaticum_S42_bc37__testmultiplegenomes.RAST.CDS.1045 or Carnobacterium_maltaromaticum_S42_bc37__testmultiplegenomes.RAST.CDS.1044

16. ATP L homoserine O phosphotransferase, EC 2.7.1.39
   ATP + L-Homoserine → ADP + H+ + O-Phospho-L-homoserine  (cytosol)
   Genes: Carnobacterium_maltaromaticum_S42_bc37__testmultiplegenomes.RAST.CDS.2692

17. O phospho L homoserine phosphate lyase adding waterL threonine forming, EC 4.2.3.1, 4.2.99.2
   H2O + O-Phospho-L-homoserine → Phosphate + L-Threonine  (cytosol)
   Genes: Carnobacterium_maltaromaticum_S42_bc37__testmultiplegenomes.RAST.CDS.351 or Carnobacterium_maltaromaticum_S42_bc37__testmultiplegenomes.RAST.CDS.352

18. L threonine ammonia lyase 2 oxobutanoate forming, EC 4.3.1.19
   L-Threonine → Ammonium + 2-Oxobutanoate  (cytosol)
   Genes: Carnobacterium_maltaromaticum_S42_bc37__testmultiplegenomes.RAST.CDS.4187 or Carnobacterium_maltaromaticum_S42_bc37__testmultiplegenomes.RAST.CDS.4188

19. R08557, EC 1.1.1.1
   NAD+ + Choline ⇌ H+ + NADH + Betaine aldehyde  (cytosol)
   Genes: Carnobacterium_maltaromaticum_S42_bc37__testmultiplegenomes.RAST.CDS.2416 or Carnobacterium_maltaromaticum_S42_bc37__testmultiplegenomes.RAST.CDS.642 or Carnobacterium_maltaromaticum_S42_bc37__testmultiplegenomes.RAST.CDS.1763 or Carnobacterium_maltaromaticum_S42_bc37__testmultiplegenomes.RAST.CDS.168